M8_S152.asm1 (Gibbons-Lab/2023_cdiff_venturelli): Carbohydrate Metabolism
Organism: an organism or community that the file does not name
3 reactions and 2 genes.
The model file names no subsystems; reactions are grouped by the subsystem or pathway that their identifiers have in BiGG, VMH, KEGG or MetaCyc, so a group may be only a fragment of its pathway.

1. Arbutin 6-phosphate glucohydrolase (AB6PGH_1)
   Arbutin 6-phosphate + H2O -> Beta D glucose 6 phosphate + Hydroquinone  (cytosol)
   Genes: M8_S152_k141_147_127

2. N-acetyl-D-mannosamine kinase (AMANK_1)
   N-Acetyl-D-mannosamine + ATP -> N-Acetyl-D-mannosamine 6-phosphate + ADP + H+  (cytosol)
   Genes: M8_S152_k141_112_9

3. Gluconokinase (GNK_1)
   ATP + D-Gluconate -> 6-Phospho-D-gluconate + ADP + H+  (cytosol)